Cardiolipin Biosynthesis CL(18:2(9Z,12Z)/14:0/20:3(11Z,14Z,17Z)/20:2(11Z,14Z)) (SMP0216745)

Organism: Homo sapiens
Category: Metabolite Pathway / Metabolic

Summary:
Cardiolipin (CL) is an important component of the inner mitochondrial membrane where it constitutes about 20% of the total lipid composition. It is essential for the optimal function of numerous enzymes that are involved in mitochondrial energy metabolism (Wikipedia). Cardiolipin biosynthesis occurs mainly in the mitochondria, but there also exists an alternative synthesis route for CDP-diacylglycerol that takes place in the endoplasmic reticulum. This second route may supplement this pathway. All membrane-localized enzymes are coloured dark green in the image. First, dihydroxyacetone phosphate (or glycerone phosphate) from glycolysis is used by the cytosolic enzyme glycerol-3-phosphate dehydrogenase [NAD(+)] to synthesize sn-glycerol 3-phosphate. Second, the mitochondrial outer membrane enzyme glycerol-3-phosphate acyltransferase esterifies an acyl-group to the sn-1 position of sn-glycerol 3-phosphate to form 1-acyl-sn-glycerol 3-phosphate (lysophosphatidic acid or LPA). Third, the enzyme 1-acyl-sn-glycerol-3-phosphate acyltransferase converts LPA into phosphatidic acid (PA or 1,2-diacyl-sn-glycerol 3-phosphate) by esterifying an acyl-group to the sn-2 position of the glycerol backbone. PA is then transferred to the inner mitochondrial membrane to continue cardiolipin synthesis. Fourth, magnesium-dependent phosphatidate cytidylyltransferase catalyzes the conversion of PA into CDP-diacylglycerol. Fifth, CDP-diacylglycerol--glycerol-3-phosphate 3-phosphatidyltransferase synthesizes phosphatidylglycerophosphate (PGP). Sixth, phosphatidylglycerophosphatase and protein-tyrosine phosphatase dephosphorylates PGP to form phosphatidylglycerol (PG). Last, cardiolipin synthase catalyzes the synthesis of cardiolipin by transferring a phosphatidyl group from a second CDP-diacylglycerol to PG. It requires a divalent metal cation cofactor.

References:
PMID 16678169, PMID 21173190, PMID 22409430, PMID 18238778, PMID 16460752, PMID 24549054, PMID 7772607, PMID 14702039, PMID 17974005